One subsystem of Male whole body metabolic reconstruction, Harvey. (Digital-Metabolic-Twin-Centre/gpuGEM), a genome-scale metabolic model of Homo sapiens: 47122 reactions and 439 genes (part 15 of 230).
The model file names no subsystems; reactions are grouped by the subsystem or pathway that their identifiers have in BiGG, VMH, KEGG or MetaCyc, so a group may be only a fragment of its pathway.

reaction | equation | compartment | EC | gene rule | PMID
Colon_ATPS4m | Colon_adp [mitochondrion] + Colon_pi [mitochondrion] + 4 Colon_h [compartment i] → Colon_h2o [mitochondrion] + 3 Colon_h [mitochondrion] + Colon_atp [mitochondrion] | several | - | ((ATP5F1D and ATP5F1A and ATP5F1B and ATP5F1C and ATP5F1E) or (ATP5F1A and ATP5F1D and ATP5F1E and ATP5F1B and ATP5F1C) or (ATP5F1D and ATP5F1C and ATP5F1A and ATP5F1E and ATP5F1B) or (ATP5F1A and ATP5F1D and ATP5F1B and ATP5F1C and ATP5F1E) or (ATP5F1D and ATP5F1A and ATP5F1E and ATP5F1B and ATP5F1C) or (ATP5F1D and ATP5F1A and ATP5F1B and ATP5F1C and ATP5F1E) or (ATP5F1D and ATP5F1A and ATP5F1E and ATP5F1B and ATP5F1C) or (ATP5F1D and ATP5F1A and ATP5F1C and ATP5F1B and ATP5F1E) or (ATP5F1A and ATP5F1C and ATP5F1D and ATP5F1B and ATP5F1E) or (ATP5F1D and ATP5F1A and ATP5F1B and ATP5F1C and ATP5F1E) or (ATP5F1D and ATP5F1E and ATP5F1B and ATP5F1C and ATP5F1A) or (ATP5F1D and ATP5F1B and ATP5F1C and ATP5F1A and ATP5F1E) or (ATP5F1D and ATP5F1C and ATP5F1B and ATP5F1A and ATP5F1E) or (ATP5F1C and ATP5F1D and ATP5F1E and ATP5F1B and ATP5F1A) or (ATP5F1D and ATP5F1A and ATP5F1C and ATP5F1E and ATP5F1B) or (ATP5F1D and ATP5F1A and ATP5F1E and ATP5F1B and ATP5F1C) or (ATP5F1D and ATP5F1C and ATP5F1A and ATP5F1B and ATP5F1E) or (ATP5F1D and ATP5F1B and ATP5F1C and ATP5F1A and ATP5F1E) or (ATP5F1C and ATP5F1D and ATP5F1B and ATP5F1A and ATP5F1E) or (ATP5F1D and ATP5F1E and ATP5F1B and ATP5F1C and ATP5F1A) or (ATP5F1C and ATP5F1D and ATP5F1A and ATP5F1B and ATP5F1E) or (ATP5F1D and ATP5F1C and ATP5F1E and ATP5F1B and ATP5F1A) or (ATP5F1A and ATP5F1C and ATP5F1D and ATP5F1E and ATP5F1B) or (ATP5F1C and ATP5F1D and ATP5F1A and ATP5F1E and ATP5F1B)) and ((ATP5MG and NSF and ATP5PD and ATP5MF and ATP5PF and ATP5MC1 and ATP5ME and ATP5PB) or (ATP5MC3 and NSF and ATP5PB and ATP5PD and ATP5ME and ATP5MG and ATP5MF and ATP5PF) or (NSF and ATP5PB and ATP5PD and ATP5ME and ATP5MG and ATP5MC2 and ATP5MF and ATP5PF) or (ATP5MG and NSF and ATP5PD and ATP5PF and ATP5MF and ATP5MC3 and ATP5ME and ATP5PB) or (NSF and ATP5PB and ATP5PD and ATP5MC1 and ATP5ME and ATP5MG and ATP5MF and ATP5PF) or (ATP5MC3 and NSF and ATP5MF and ATP5PB and ATP5PD and ATP5ME and ATP5MG and ATP5PF) or (ATP5MG and NSF and ATP5PD and ATP5MF and ATP5PF and ATP5PB and ATP5MC3 and ATP5ME) or (ATP5MC3 and ATP5MG and NSF and ATP5PD and ATP5PB and ATP5MF and ATP5PF and ATP5ME) or (ATP5MG and NSF and ATP5PD and ATP5PB and ATP5PF and ATP5MF and ATP5MC3 and ATP5ME) or (NSF and ATP5MF and ATP5PD and ATP5PF and ATP5MC1 and ATP5ME and ATP5PB and ATP5MG) or (ATP5MG and ATP5MC2 and NSF and ATP5PD and ATP5PF and ATP5MF and ATP5ME and ATP5PB) or (ATP5MG and NSF and ATP5PD and ATP5MF and ATP5PB and ATP5PF and ATP5MC3 and ATP5ME) or (ATP5MG and NSF and ATP5MC1 and ATP5MF and ATP5PB and ATP5PD and ATP5PF and ATP5ME) or (ATP5MG and NSF and ATP5PD and ATP5MF and ATP5MC3 and ATP5PF and ATP5ME and ATP5PB) or (NSF and ATP5PD and ATP5ME and ATP5PB and ATP5MG and ATP5MF and ATP5PF and ATP5MC3) or (NSF and ATP5MF and ATP5PB and ATP5PD and ATP5MC1 and ATP5ME and ATP5MG and ATP5PF) or (ATP5MG and NSF and ATP5MC1 and ATP5PD and ATP5MF and ATP5PF and ATP5ME and ATP5PB) or (NSF and ATP5PD and ATP5ME and ATP5PB and ATP5MG and ATP5PF and ATP5MC3 and ATP5MF) or (NSF and ATP5MF and ATP5PD and ATP5ME and ATP5PB and ATP5MG and ATP5MC3 and ATP5PF) or (ATP5MG and ATP5MC2 and NSF and ATP5PD and ATP5MF and ATP5PB and ATP5PF and ATP5ME) or (NSF and ATP5PD and ATP5PF and ATP5ME and ATP5PB and ATP5MG and ATP5MC3 and ATP5MF) or (NSF and ATP5PF and ATP5PB and ATP5PD and ATP5ME and ATP5MG and ATP5MC2 and ATP5MF) or (ATP5MG and ATP5MC2 and NSF and ATP5PD and ATP5MF and ATP5PF and ATP5ME and ATP5PB) or (ATP5MC3 and NSF and ATP5PB and ATP5PD and ATP5ME and ATP5MG and ATP5MF and ATP5PF) or (ATP5MG and NSF and ATP5PD and ATP5PB and ATP5PF and ATP5MF and ATP5MC3 and ATP5ME) or (NSF and ATP5MF and ATP5PB and ATP5PD and ATP5ME and ATP5MG and ATP5MC2 and ATP5PF) or (NSF and ATP5PD and ATP5MC1 and ATP5ME and ATP5PB and ATP5MG and ATP5MF and ATP5PF) or (ATP5MC3 and ATP5MG and NSF and ATP5PD and ATP5MF and ATP5PB and ATP5PF and ATP5ME) or (ATP5MG and NSF and ATP5MC1 and ATP5MF and ATP5PD and ATP5PF and ATP5ME and ATP5PB) or (NSF and ATP5PB and ATP5PF and ATP5PD and ATP5MC1 and ATP5ME and ATP5MG and ATP5MF) or (NSF and ATP5MF and ATP5PB and ATP5PD and ATP5ME and ATP5MC3 and ATP5MG and ATP5PF) or (ATP5MG and ATP5MC2 and NSF and ATP5PD and ATP5MF and ATP5PB and ATP5PF and ATP5ME) or (ATP5MG and NSF and ATP5MC1 and ATP5PB and ATP5PD and ATP5MF and ATP5PF and ATP5ME) or (ATP5MG and NSF and ATP5PD and ATP5MC2 and ATP5PB and ATP5PF and ATP5MF and ATP5ME) or (ATP5MG and NSF and ATP5MC1 and ATP5PD and ATP5MF and ATP5PF and ATP5ME and ATP5PB) or (NSF and ATP5PD and ATP5ME and ATP5MC3 and ATP5PB and ATP5MG and ATP5MF and ATP5PF) or (ATP5MC2 and NSF and ATP5MF and ATP5PB and ATP5PD and ATP5ME and ATP5MG and ATP5PF) or (NSF and ATP5MF and ATP5PB and ATP5PD and ATP5ME and ATP5MG and ATP5MC3 and ATP5PF) or (ATP5MC3 and ATP5MG and NSF and ATP5PD and ATP5MF and ATP5PF and ATP5PB and ATP5ME) or (NSF and ATP5PB and ATP5PD and ATP5PF and ATP5ME and ATP5MG and ATP5MC3 and ATP5MF) or (ATP5MG and NSF and ATP5PD and ATP5PF and ATP5PB and ATP5MF and ATP5MC3 and ATP5ME) or (NSF and ATP5PB and ATP5PF and ATP5PD and ATP5ME and ATP5MC3 and ATP5MG and ATP5MF) or (NSF and ATP5PB and ATP5PD and ATP5ME and ATP5MC3 and ATP5MG and ATP5MF and ATP5PF) or (NSF and ATP5PF and ATP5PD and ATP5MC1 and ATP5ME and ATP5PB and ATP5MG and ATP5MF) or (ATP5MG and NSF and ATP5MC1 and ATP5PD and ATP5PB and ATP5PF and ATP5MF and ATP5ME) or (ATP5MG and NSF and ATP5PD and ATP5PB and ATP5PF and ATP5MF and ATP5MC1 and ATP5ME) or (ATP5MC3 and NSF and ATP5PB and ATP5PD and ATP5ME and ATP5MG and ATP5MF and ATP5PF) or (ATP5MG and NSF and ATP5PD and ATP5MF and ATP5PF and ATP5MC1 and ATP5ME and ATP5PB) or (ATP5MG and NSF and ATP5MC1 and ATP5PD and ATP5MF and ATP5PF and ATP5PB and ATP5ME) or (ATP5MG and NSF and ATP5PD and ATP5MF and ATP5PF and ATP5ME and ATP5MC3 and ATP5PB) or (ATP5MG and ATP5MC2 and NSF and ATP5PD and ATP5PB and ATP5PF and ATP5MF and ATP5ME) or (ATP5MG and ATP5MC2 and NSF and ATP5PD and ATP5PF and ATP5MF and ATP5PB and ATP5ME) or (ATP5MG and NSF and ATP5MC1 and ATP5PF and ATP5PB and ATP5PD and ATP5MF and ATP5ME) or (ATP5MG and NSF and ATP5MC1 and ATP5PD and ATP5PB and ATP5PF and ATP5MF and ATP5ME) or (ATP5MG and NSF and ATP5PD and ATP5MF and ATP5MC2 and ATP5PB and ATP5PF and ATP5ME) or (NSF and ATP5PB and ATP5PD and ATP5ME and ATP5MG and ATP5MF and ATP5PF and ATP5MC3) or (ATP5MG and NSF and ATP5MC1 and ATP5MF and ATP5PB and ATP5PD and ATP5PF and ATP5ME) or (ATP5MG and NSF and ATP5PD and ATP5PB and ATP5PF and ATP5MF and ATP5ME and ATP5MC3) or (ATP5MG and NSF and ATP5PD and ATP5MF and ATP5PF and ATP5PB and ATP5MC1 and ATP5ME) or (NSF and ATP5PB and ATP5PD and ATP5PF and ATP5ME and ATP5MG and ATP5MC2 and ATP5MF) or (ATP5MC3 and NSF and ATP5PB and ATP5PD and ATP5ME and ATP5MG and ATP5PF and ATP5MF) or (NSF and ATP5PD and ATP5ME and ATP5PB and ATP5MG and ATP5MC2 and ATP5MF and ATP5PF) or (ATP5MG and ATP5MC2 and NSF and ATP5PD and ATP5MF and ATP5PB and ATP5PF and ATP5ME) or (ATP5MC2 and NSF and ATP5MF and ATP5PD and ATP5ME and ATP5PB and ATP5MG and ATP5PF) or (ATP5MG and NSF and ATP5PD and ATP5MF and ATP5MC2 and ATP5PB and ATP5PF and ATP5ME) or (ATP5MG and NSF and ATP5PD and ATP5PB and ATP5MF and ATP5PF and ATP5MC1 and ATP5ME) or (ATP5MC3 and ATP5MG and NSF and ATP5PD and ATP5PB and ATP5MF and ATP5PF and ATP5ME) or (NSF and ATP5PF and ATP5PB and ATP5PD and ATP5ME and ATP5MG and ATP5MF and ATP5MC3) or (ATP5MC3 and NSF and ATP5PD and ATP5ME and ATP5PB and ATP5MG and ATP5MF and ATP5PF) or (ATP5MC2 and NSF and ATP5PB and ATP5PD and ATP5ME and ATP5MG and ATP5PF and ATP5MF) or (ATP5MG and NSF and ATP5PD and ATP5MF and ATP5PB and ATP5PF and ATP5MC1 and ATP5ME) or (NSF and ATP5PD and ATP5MC1 and ATP5ME and ATP5PB and ATP5MG and ATP5PF and ATP5MF) or (ATP5MC3 and NSF and ATP5MF and ATP5PB and ATP5PD and ATP5ME and ATP5MG and ATP5PF) or (ATP5MC2 and NSF and ATP5PB and ATP5PD and ATP5ME and ATP5MG and ATP5MF and ATP5PF) or (NSF and ATP5PB and ATP5PD and ATP5ME and ATP5MG and ATP5MF and ATP5PF and ATP5MC3) or (ATP5MG and NSF and ATP5PD and ATP5MF and ATP5PB and ATP5PF and ATP5ME and ATP5MC3) or (ATP5MC3 and NSF and ATP5PF and ATP5PD and ATP5ME and ATP5PB and ATP5MG and ATP5MF) or (ATP5MG and NSF and ATP5PD and ATP5PB and ATP5MF and ATP5PF and ATP5MC1 and ATP5ME) or (ATP5MG and NSF and ATP5PD and ATP5PF and ATP5MF and ATP5MC2 and ATP5PB and ATP5ME) or (ATP5MG and NSF and ATP5MC1 and ATP5PD and ATP5MF and ATP5PF and ATP5ME and ATP5PB) or (NSF and ATP5PB and ATP5PD and ATP5ME and ATP5MG and ATP5MC2 and ATP5MF and ATP5PF) or (NSF and ATP5MF and ATP5PF and ATP5PB and ATP5PD and ATP5MC1 and ATP5ME and ATP5MG) or (NSF and ATP5PF and ATP5PD and ATP5ME and ATP5PB and ATP5MG and ATP5MF and ATP5MC3) or (ATP5MC3 and NSF and ATP5MF and ATP5PB and ATP5PD and ATP5ME and ATP5MG and ATP5PF) or (ATP5MG and ATP5MC2 and NSF and ATP5PD and ATP5PF and ATP5MF and ATP5ME and ATP5PB) or (NSF and ATP5MF and ATP5PD and ATP5ME and ATP5PB and ATP5MG and ATP5PF and ATP5MC3) or (ATP5MG and NSF and ATP5PD and ATP5MF and ATP5PB and ATP5PF and ATP5MC3 and ATP5ME) or (ATP5MG and NSF and ATP5PD and ATP5MF and ATP5PB and ATP5PF and ATP5MC1 and ATP5ME) or (ATP5MG and ATP5MC2 and NSF and ATP5PD and ATP5PB and ATP5MF and ATP5PF and ATP5ME) or (ATP5MC3 and ATP5MG and NSF and ATP5PD and ATP5MF and ATP5PB and ATP5PF and ATP5ME) or (ATP5MG and NSF and ATP5PD and ATP5PF and ATP5MF and ATP5ME and ATP5MC3 and ATP5PB) or (ATP5MC2 and NSF and ATP5PD and ATP5PF and ATP5ME and ATP5PB and ATP5MG and ATP5MF) or (ATP5MC2 and NSF and ATP5MF and ATP5PB and ATP5PF and ATP5PD and ATP5ME and ATP5MG) or (ATP5MC3 and NSF and ATP5PD and ATP5ME and ATP5PB and ATP5MG and ATP5PF and ATP5MF) or (NSF and ATP5PF and ATP5PB and ATP5PD and ATP5ME and ATP5MC3 and ATP5MG and ATP5MF) or (NSF and ATP5PF and ATP5PD and ATP5ME and ATP5MC3 and ATP5PB and ATP5MG and ATP5MF) or (ATP5MG and NSF and ATP5PD and ATP5MF and ATP5MC3 and ATP5PF and ATP5ME and ATP5PB) or (ATP5MG and NSF and ATP5MC1 and ATP5PF and ATP5PD and ATP5MF and ATP5ME and ATP5PB) or (ATP5MG and NSF and ATP5PD and ATP5PB and ATP5MF and ATP5MC1 and ATP5PF and ATP5ME) or (ATP5MG and NSF and ATP5PD and ATP5PF and ATP5MF and ATP5ME and ATP5MC3 and ATP5PB) or (ATP5MC3 and ATP5MG and NSF and ATP5PD and ATP5MF and ATP5PB and ATP5PF and ATP5ME) or (ATP5MG and NSF and ATP5MC1 and ATP5PB and ATP5PD and ATP5MF and ATP5PF and ATP5ME) or (ATP5MG and NSF and ATP5PD and ATP5MF and ATP5PB and ATP5MC1 and ATP5PF and ATP5ME) or (NSF and ATP5MF and ATP5PD and ATP5ME and ATP5PB and ATP5MG and ATP5PF and ATP5MC3) or (NSF and ATP5PB and ATP5PD and ATP5ME and ATP5MG and ATP5MC3 and ATP5MF and ATP5PF) or (ATP5MG and ATP5MC2 and NSF and ATP5PD and ATP5MF and ATP5PF and ATP5ME and ATP5PB) or (ATP5MG and NSF and ATP5PD and ATP5PB and ATP5PF and ATP5MF and ATP5ME and ATP5MC3) or (ATP5MC3 and NSF and ATP5MF and ATP5PF and ATP5PD and ATP5ME and ATP5PB and ATP5MG) or (NSF and ATP5PB and ATP5PF and ATP5PD and ATP5ME and ATP5MG and ATP5MC3 and ATP5MF) or (ATP5MG and NSF and ATP5PD and ATP5MF and ATP5PF and ATP5MC3 and ATP5ME and ATP5PB) or (ATP5MC3 and ATP5MG and NSF and ATP5PD and ATP5PB and ATP5MF and ATP5PF and ATP5ME) or (ATP5MG and NSF and ATP5MC1 and ATP5PD and ATP5PF and ATP5MF and ATP5ME and ATP5PB) or (NSF and ATP5MF and ATP5PB and ATP5PD and ATP5ME and ATP5MG and ATP5MC3 and ATP5PF) or (ATP5MG and NSF and ATP5PD and ATP5PB and ATP5MF and ATP5MC3 and ATP5PF and ATP5ME) or (ATP5MG and NSF and ATP5PD and ATP5MF and ATP5PF and ATP5MC3 and ATP5ME and ATP5PB) or (ATP5MG and NSF and ATP5MC1 and ATP5PF and ATP5MF and ATP5PD and ATP5ME and ATP5PB) or (ATP5MC2 and NSF and ATP5PB and ATP5PD and ATP5ME and ATP5MG and ATP5MF and ATP5PF) or (ATP5MG and ATP5MC2 and NSF and ATP5PD and ATP5MF and ATP5PB and ATP5PF and ATP5ME) or (NSF and ATP5PB and ATP5PD and ATP5ME and ATP5MG and ATP5MC2 and ATP5MF and ATP5PF) or (NSF and ATP5PB and ATP5PD and ATP5ME and ATP5MC3 and ATP5MG and ATP5PF and ATP5MF) or (ATP5MG and NSF and ATP5PD and ATP5MF and ATP5PF and ATP5MC1 and ATP5ME and ATP5PB) or (ATP5MG and NSF and ATP5PD and ATP5MF and ATP5PF and ATP5ME and ATP5MC3 and ATP5PB) or (ATP5MG and NSF and ATP5PD and ATP5MF and ATP5MC2 and ATP5PB and ATP5PF and ATP5ME) or (NSF and ATP5PB and ATP5PD and ATP5ME and ATP5MC3 and ATP5MG and ATP5MF and ATP5PF) or (ATP5MG and NSF and ATP5PD and ATP5PB and ATP5PF and ATP5MF and ATP5ME and ATP5MC3) or (ATP5MG and NSF and ATP5MC1 and ATP5PD and ATP5MF and ATP5PB and ATP5PF and ATP5ME) or (ATP5MG and NSF and ATP5PD and ATP5MF and ATP5PF and ATP5ME and ATP5MC3 and ATP5PB) or (ATP5MG and NSF and ATP5PD and ATP5MF and ATP5PB and ATP5MC2 and ATP5PF and ATP5ME) or (NSF and ATP5PD and ATP5MC1 and ATP5ME and ATP5PB and ATP5MG and ATP5MF and ATP5PF) or (ATP5MG and ATP5MC2 and NSF and ATP5PD and ATP5PB and ATP5MF and ATP5PF and ATP5ME) or (ATP5MC3 and NSF and ATP5PB and ATP5PD and ATP5PF and ATP5ME and ATP5MG and ATP5MF) or (NSF and ATP5MF and ATP5PB and ATP5PD and ATP5ME and ATP5MC3 and ATP5MG and ATP5PF) or (NSF and ATP5PD and ATP5MC1 and ATP5ME and ATP5PB and ATP5MG and ATP5MF and ATP5PF) or (NSF and ATP5MF and ATP5PB and ATP5PD and ATP5MC1 and ATP5ME and ATP5MG and ATP5PF) or (ATP5MG and NSF and ATP5MC1 and ATP5PD and ATP5MF and ATP5PB and ATP5PF and ATP5ME) or (ATP5MG and NSF and ATP5MC1 and ATP5PD and ATP5PB and ATP5PF and ATP5MF and ATP5ME) or (ATP5MC3 and NSF and ATP5MF and ATP5PF and ATP5PB and ATP5PD and ATP5ME and ATP5MG) or (ATP5MG and NSF and ATP5PD and ATP5MF and ATP5PF and ATP5ME and ATP5MC3 and ATP5PB) or (ATP5MG and NSF and ATP5MC1 and ATP5PD and ATP5PB and ATP5MF and ATP5PF and ATP5ME) or (ATP5MG and NSF and ATP5PD and ATP5PB and ATP5MF and ATP5PF and ATP5MC1 and ATP5ME) or (ATP5MC3 and ATP5MG and NSF and ATP5PD and ATP5MF and ATP5PB and ATP5PF and ATP5ME) or (ATP5MG and NSF and ATP5PD and ATP5PB and ATP5MF and ATP5PF and ATP5ME and ATP5MC3) or (NSF and ATP5PB and ATP5PF and ATP5PD and ATP5ME and ATP5MG and ATP5MC2 and ATP5MF) or (ATP5MC3 and NSF and ATP5PB and ATP5PD and ATP5PF and ATP5ME and ATP5MG and ATP5MF) or (ATP5MC2 and NSF and ATP5MF and ATP5PF and ATP5PB and ATP5PD and ATP5ME and ATP5MG) or (ATP5MG and ATP5MC2 and NSF and ATP5PD and ATP5PF and ATP5MF and ATP5ME and ATP5PB) or (NSF and ATP5MF and ATP5PB and ATP5PD and ATP5ME and ATP5MC3 and ATP5MG and ATP5PF) or (ATP5MG and NSF and ATP5PD and ATP5PB and ATP5MF and ATP5PF and ATP5MC1 and ATP5ME) or (ATP5MC2 and NSF and ATP5PB and ATP5PD and ATP5ME and ATP5MG and ATP5PF and ATP5MF) or (ATP5MG and NSF and ATP5PD and ATP5MF and ATP5PB and ATP5PF and ATP5MC1 and ATP5ME) or (ATP5MG and NSF and ATP5MC1 and ATP5PD and ATP5MF and ATP5PB and ATP5PF and ATP5ME) or (ATP5MG and NSF and ATP5PD and ATP5MF and ATP5MC2 and ATP5PF and ATP5ME and ATP5PB) or (ATP5MC3 and NSF and ATP5PB and ATP5PD and ATP5ME and ATP5MG and ATP5PF and ATP5MF) or (ATP5MG and NSF and ATP5PD and ATP5MF and ATP5MC2 and ATP5PF and ATP5ME and ATP5PB) or (NSF and ATP5PB and ATP5PD and ATP5MC1 and ATP5ME and ATP5MG and ATP5MF and ATP5PF) or (ATP5MG and NSF and ATP5PD and ATP5MF and ATP5PB and ATP5PF and ATP5ME and ATP5MC3) or (ATP5MG and NSF and ATP5PD and ATP5MF and ATP5MC2 and ATP5PB and ATP5PF and ATP5ME) or (NSF and ATP5PD and ATP5PF and ATP5ME and ATP5PB and ATP5MG and ATP5MC2 and ATP5MF) or (ATP5MG and ATP5MC2 and NSF and ATP5PD and ATP5PB and ATP5PF and ATP5MF and ATP5ME) or (ATP5MG and NSF and ATP5PD and ATP5PB and ATP5PF and ATP5MF and ATP5ME and ATP5MC3) or (ATP5MG and NSF and ATP5PD and ATP5MF and ATP5MC3 and ATP5PF and ATP5ME and ATP5PB) or (ATP5MG and ATP5MC2 and NSF and ATP5PD and ATP5PF and ATP5PB and ATP5MF and ATP5ME) or (NSF and ATP5PB and ATP5PD and ATP5ME and ATP5MG and ATP5PF and ATP5MC3 and ATP5MF) or (ATP5MG and NSF and ATP5PD and ATP5PF and ATP5MF and ATP5PB and ATP5ME and ATP5MC3) or (NSF and ATP5PD and ATP5ME and ATP5PB and ATP5MG and ATP5MC3 and ATP5MF and ATP5PF) or (NSF and ATP5PD and ATP5MC1 and ATP5ME and ATP5PB and ATP5MG and ATP5PF and ATP5MF) or (ATP5MG and NSF and ATP5PD and ATP5PB and ATP5PF and ATP5MF and ATP5ME and ATP5MC3) or (ATP5MG and NSF and ATP5PD and ATP5PB and ATP5MC2 and ATP5PF and ATP5MF and ATP5ME) or (ATP5MC3 and NSF and ATP5PD and ATP5ME and ATP5PB and ATP5MG and ATP5MF and ATP5PF) or (ATP5MG and NSF and ATP5MC1 and ATP5PB and ATP5PD and ATP5PF and ATP5MF and ATP5ME) or (ATP5MC2 and NSF and ATP5PF and ATP5PB and ATP5PD and ATP5ME and ATP5MG and ATP5MF) or (ATP5MG and NSF and ATP5PD and ATP5PF and ATP5MF and ATP5MC3 and ATP5ME and ATP5PB) or (NSF and ATP5PB and ATP5PD and ATP5MC1 and ATP5ME and ATP5MG and ATP5PF and ATP5MF) or (ATP5MC3 and NSF and ATP5MF and ATP5PB and ATP5PF and ATP5PD and ATP5ME and ATP5MG) or (ATP5MG and NSF and ATP5PD and ATP5PB and ATP5PF and ATP5MF and ATP5MC3 and ATP5ME) or (ATP5MG and NSF and ATP5MC1 and ATP5PD and ATP5MF and ATP5PF and ATP5ME and ATP5PB) or (NSF and ATP5MF and ATP5PB and ATP5PD and ATP5ME and ATP5MG and ATP5MC2 and ATP5PF) or (ATP5MG and NSF and ATP5PD and ATP5PB and ATP5MF and ATP5MC2 and ATP5PF and ATP5ME) or (ATP5MG and NSF and ATP5PD and ATP5MF and ATP5PB and ATP5PF and ATP5MC1 and ATP5ME) or (ATP5MG and ATP5MC2 and NSF and ATP5PD and ATP5MF and ATP5PF and ATP5ME and ATP5PB) or (ATP5MG and NSF and ATP5MC1 and ATP5MF and ATP5PD and ATP5PF and ATP5ME and ATP5PB) or (NSF and ATP5PF and ATP5PD and ATP5ME and ATP5PB and ATP5MG and ATP5MC2 and ATP5MF)or (ATP5MG and NSF and ATP5PD and ATP5MF and ATP5MC2 and ATP5PB and ATP5PF and ATP5ME) or (ATP5MC3 and ATP5MG and NSF and ATP5PD and ATP5PB and ATP5PF and ATP5MF and ATP5ME) or (ATP5MG and NSF and ATP5MC1 and ATP5PB and ATP5PF and ATP5PD and ATP5MF and ATP5ME) or (ATP5MG and NSF and ATP5PD and ATP5MF and ATP5MC1 and ATP5PF and ATP5ME and ATP5PB) or (ATP5MC3 and ATP5MG and NSF and ATP5PD and ATP5MF and ATP5PF and ATP5ME and ATP5PB) or (NSF and ATP5PB and ATP5PD and ATP5ME and ATP5MG and ATP5MC2 and ATP5MF and ATP5PF) or (ATP5MC3 and ATP5MG and NSF and ATP5PD and ATP5PF and ATP5MF and ATP5ME and ATP5PB) or (ATP5MG and NSF and ATP5PD and ATP5MF and ATP5MC3 and ATP5PF and ATP5ME and ATP5PB) or (ATP5MG and NSF and ATP5PD and ATP5PB and ATP5MF and ATP5MC3 and ATP5PF and ATP5ME) or (ATP5MG and NSF and ATP5PD and ATP5PF and ATP5MF and ATP5ME and ATP5MC3 and ATP5PB) or (ATP5MG and NSF and ATP5PD and ATP5MF and ATP5PB and ATP5PF and ATP5ME and ATP5MC3) or (NSF and ATP5PB and ATP5PD and ATP5ME and ATP5MG and ATP5MF and ATP5PF and ATP5MC3) or (NSF and ATP5MF and ATP5PB and ATP5PD and ATP5PF and ATP5ME and ATP5MG and ATP5MC2) or (ATP5MG and NSF and ATP5MC1 and ATP5PD and ATP5MF and ATP5PF and ATP5ME and ATP5PB) or (NSF and ATP5PB and ATP5PD and ATP5PF and ATP5MC1 and ATP5ME and ATP5MG and ATP5MF) or (ATP5MG and NSF and ATP5MC1 and ATP5PD and ATP5PB and ATP5MF and ATP5PF and ATP5ME) or (ATP5MG and NSF and ATP5PD and ATP5MF and ATP5PF and ATP5MC2 and ATP5ME and ATP5PB) or (ATP5MG and NSF and ATP5MC1 and ATP5PD and ATP5PB and ATP5MF and ATP5PF and ATP5ME) or (NSF and ATP5PB and ATP5PD and ATP5PF and ATP5ME and ATP5MC3 and ATP5MG and ATP5MF) or (NSF and ATP5PD and ATP5ME and ATP5MC3 and ATP5PB and ATP5MG and ATP5MF and ATP5PF) or (ATP5MG and NSF and ATP5MC1 and ATP5PD and ATP5MF and ATP5PF and ATP5ME and ATP5PB) or (NSF and ATP5PB and ATP5PF and ATP5PD and ATP5ME and ATP5MG and ATP5MF and ATP5MC3) or (ATP5MG and NSF and ATP5PD and ATP5MC2 and ATP5PB and ATP5MF and ATP5PF and ATP5ME) or (NSF and ATP5PD and ATP5ME and ATP5MC3 and ATP5PB and ATP5MG and ATP5PF and ATP5MF) or (ATP5MG and NSF and ATP5PD and ATP5MF and ATP5PB and ATP5MC3 and ATP5PF and ATP5ME) or (ATP5MC3 and ATP5MG and NSF and ATP5PD and ATP5MF and ATP5PB and ATP5PF and ATP5ME) or (ATP5MG and NSF and ATP5PD and ATP5PB and ATP5MF and ATP5MC3 and ATP5PF and ATP5ME) or (ATP5MC2 and NSF and ATP5MF and ATP5PD and ATP5PF and ATP5ME and ATP5PB and ATP5MG) or (ATP5MG and NSF and ATP5PD and ATP5MF and ATP5PB and ATP5MC3 and ATP5PF and ATP5ME) or (NSF and ATP5PB and ATP5PD and ATP5ME and ATP5MC3 and ATP5MG and ATP5MF and ATP5PF) or (ATP5MC3 and ATP5MG and NSF and ATP5PD and ATP5MF and ATP5PB and ATP5PF and ATP5ME) or (ATP5MG and NSF and ATP5PD and ATP5MF and ATP5PF and ATP5MC1 and ATP5ME and ATP5PB) or (ATP5MG and NSF and ATP5PD and ATP5MF and ATP5PB and ATP5PF and ATP5MC1 and ATP5ME)or (NSF and ATP5PB and ATP5PD and ATP5MC1 and ATP5ME and ATP5MG and ATP5PF and ATP5MF) or (ATP5MG and NSF and ATP5PD and ATP5MF and ATP5PB and ATP5PF and ATP5MC1 and ATP5ME) or (ATP5MG and ATP5MC2 and NSF and ATP5PD and ATP5MF and ATP5PF and ATP5ME and ATP5PB) or (ATP5MG and NSF and ATP5PD and ATP5MF and ATP5MC3 and ATP5PF and ATP5ME and ATP5PB) or (ATP5MG and NSF and ATP5PD and ATP5MF and ATP5PB and ATP5MC2 and ATP5PF and ATP5ME) or (ATP5MG and NSF and ATP5PD and ATP5MF and ATP5MC2 and ATP5PF and ATP5ME and ATP5PB) or (ATP5MG and NSF and ATP5PD and ATP5PB and ATP5PF and ATP5MF and ATP5MC3 and ATP5ME) or (ATP5MG and ATP5MC2 and NSF and ATP5PD and ATP5PB and ATP5PF and ATP5MF and ATP5ME) or (ATP5MC3 and ATP5MG and NSF and ATP5PD and ATP5MF and ATP5PB and ATP5PF and ATP5ME) or (ATP5MC3 and NSF and ATP5PF and ATP5PB and ATP5PD and ATP5ME and ATP5MG and ATP5MF) or (NSF and ATP5PD and ATP5ME and ATP5MC3 and ATP5PB and ATP5MG and ATP5MF and ATP5PF) or (ATP5MC2 and NSF and ATP5PB and ATP5PF and ATP5PD and ATP5ME and ATP5MG and ATP5MF)or (ATP5MG and NSF and ATP5MC1 and ATP5MF and ATP5PD and ATP5PF and ATP5ME and ATP5PB) or (ATP5MC3 and NSF and ATP5MF and ATP5PB and ATP5PD and ATP5ME and ATP5MG and ATP5PF) or (NSF and ATP5MF and ATP5PB and ATP5PD and ATP5ME and ATP5MG and ATP5MC2 and ATP5PF) or (ATP5MG and NSF and ATP5MC1 and ATP5MF and ATP5PB and ATP5PD and ATP5PF and ATP5ME) or (ATP5MG and NSF and ATP5MC1 and ATP5MF and ATP5PB and ATP5PD and ATP5PF and ATP5ME) or (ATP5MG and NSF and ATP5MC1 and ATP5PD and ATP5MF and ATP5PB and ATP5PF and ATP5ME) or (ATP5MC3 and NSF and ATP5MF and ATP5PD and ATP5ME and ATP5PB and ATP5MG and ATP5PF) or (ATP5MC2 and NSF and ATP5PB and ATP5PF and ATP5PD and ATP5ME and ATP5MG and ATP5MF) or (ATP5MC3 and NSF and ATP5PB and ATP5PD and ATP5ME and ATP5MG and ATP5MF and ATP5PF) or (NSF and ATP5PD and ATP5MC1 and ATP5ME and ATP5PB and ATP5MG and ATP5MF and ATP5PF) or (ATP5MG and NSF and ATP5MC1 and ATP5PB and ATP5PD and ATP5MF and ATP5PF and ATP5ME) or (NSF and ATP5PB and ATP5PD and ATP5ME and ATP5MG and ATP5MC2 and ATP5PF and ATP5MF) or (NSF and ATP5PD and ATP5ME and ATP5MC3 and ATP5PB and ATP5MG and ATP5PF and ATP5MF) or (ATP5MC2 and NSF and ATP5PB and ATP5PD and ATP5ME and ATP5MG and ATP5MF and ATP5PF) or (NSF and ATP5MF and ATP5PF and ATP5PB and ATP5PD and ATP5ME and ATP5MG and ATP5MC2) or (NSF and ATP5PB and ATP5PD and ATP5MC1 and ATP5ME and ATP5MG and ATP5MF and ATP5PF) or (NSF and ATP5PB and ATP5PD and ATP5ME and ATP5MG and ATP5MF and ATP5PF and ATP5MC3) or (NSF and ATP5PF and ATP5PD and ATP5MC1 and ATP5ME and ATP5PB and ATP5MG and ATP5MF) or (ATP5MG and NSF and ATP5MC1 and ATP5PD and ATP5PF and ATP5MF and ATP5ME and ATP5PB) or (ATP5MG and NSF and ATP5PD and ATP5MF and ATP5PB and ATP5MC3 and ATP5PF and ATP5ME) or (ATP5MG and NSF and ATP5MC1 and ATP5PD and ATP5PF and ATP5PB and ATP5MF and ATP5ME) or (ATP5MG and NSF and ATP5PD and ATP5MF and ATP5PB and ATP5MC2 and ATP5PF and ATP5ME) or (ATP5MC2 and NSF and ATP5PB and ATP5PD and ATP5PF and ATP5ME and ATP5MG and ATP5MF) or (ATP5MG and NSF and ATP5MC1 and ATP5MF and ATP5PD and ATP5PF and ATP5ME and ATP5PB) or (ATP5MC3 and ATP5MG and NSF and ATP5PD and ATP5PB and ATP5PF and ATP5MF and ATP5ME) or (ATP5MG and NSF and ATP5PD and ATP5PB and ATP5PF and ATP5MF and ATP5MC1 and ATP5ME) or (ATP5MC3 and ATP5MG and NSF and ATP5PD and ATP5PB and ATP5MF and ATP5PF and ATP5ME) or (ATP5MC2 and NSF and ATP5PD and ATP5ME and ATP5PB and ATP5MG and ATP5MF and ATP5PF) or (ATP5MG and NSF and ATP5PD and ATP5PF and ATP5MF and ATP5MC1 and ATP5ME and ATP5PB) or (NSF and ATP5PD and ATP5ME and ATP5PB and ATP5MG and ATP5MF and ATP5PF and ATP5MC3) or (ATP5MG and NSF and ATP5PD and ATP5MF and ATP5PF and ATP5ME and ATP5MC3 and ATP5PB) or (ATP5MG and ATP5MC2 and NSF and ATP5PD and ATP5MF and ATP5PB and ATP5PF and ATP5ME) or (ATP5MC3 and ATP5MG and NSF and ATP5PD and ATP5MF and ATP5PF and ATP5ME and ATP5PB) or (NSF and ATP5PB and ATP5PD and ATP5PF and ATP5MC1 and ATP5ME and ATP5MG and ATP5MF) or (ATP5MG and NSF and ATP5PD and ATP5PB and ATP5MF and ATP5PF and ATP5MC3 and ATP5ME) or (ATP5MG and NSF and ATP5MC1 and ATP5PD and ATP5PB and ATP5MF and ATP5PF and ATP5ME) or (ATP5MG and ATP5MC2 and NSF and ATP5PD and ATP5MF and ATP5PB and ATP5PF and ATP5ME) or (ATP5MG and NSF and ATP5PD and ATP5MF and ATP5PB and ATP5MC2 and ATP5PF and ATP5ME) or (NSF and ATP5MF and ATP5PB and ATP5PF and ATP5PD and ATP5MC1 and ATP5ME and ATP5MG) or (ATP5MG and NSF and ATP5MC1 and ATP5PB and ATP5PD and ATP5PF and ATP5MF and ATP5ME) or (ATP5MG and NSF and ATP5PD and ATP5PB and ATP5MF and ATP5PF and ATP5ME and ATP5MC3) or (ATP5MC3 and ATP5MG and NSF and ATP5PD and ATP5PB and ATP5MF and ATP5PF and ATP5ME) or (ATP5MG and NSF and ATP5PD and ATP5MC2 and ATP5PF and ATP5MF and ATP5ME and ATP5PB) or (ATP5MG and NSF and ATP5MC1 and ATP5MF and ATP5PB and ATP5PD and ATP5PF and ATP5ME) or (ATP5MG and NSF and ATP5MC1 and ATP5MF and ATP5PB and ATP5PD and ATP5PF and ATP5ME) or (ATP5MG and NSF and ATP5PD and ATP5MF and ATP5MC2 and ATP5PF and ATP5ME and ATP5PB) or (ATP5MG and NSF and ATP5PD and ATP5MF and ATP5PB and ATP5PF and ATP5ME and ATP5MC3) or (ATP5MC3 and ATP5MG and NSF and ATP5PD and ATP5MF and ATP5PF and ATP5ME and ATP5PB) or (ATP5MC2 and NSF and ATP5PB and ATP5PD and ATP5ME and ATP5MG and ATP5PF and ATP5MF) or (NSF and ATP5MF and ATP5PB and ATP5PD and ATP5PF and ATP5MC1 and ATP5ME and ATP5MG) or (NSF and ATP5MF and ATP5PD and ATP5PF and ATP5ME and ATP5PB and ATP5MG and ATP5MC3) or (ATP5MG and NSF and ATP5PD and ATP5MF and ATP5PB and ATP5PF and ATP5ME and ATP5MC3) or (ATP5MG and NSF and ATP5PD and ATP5PB and ATP5MF and ATP5MC2 and ATP5PF and ATP5ME) or (ATP5MG and NSF and ATP5PD and ATP5MF and ATP5PF and ATP5MC1 and ATP5ME and ATP5PB) or (ATP5MG and NSF and ATP5PD and ATP5MF and ATP5PB and ATP5MC3 and ATP5PF and ATP5ME) or (ATP5MC3 and ATP5MG and NSF and ATP5PD and ATP5PF and ATP5MF and ATP5ME and ATP5PB) or (ATP5MC3 and ATP5MG and NSF and ATP5PD and ATP5MF and ATP5PB and ATP5PF and ATP5ME) or (ATP5MG and ATP5MC2 and NSF and ATP5PD and ATP5MF and ATP5PF and ATP5ME and ATP5PB) or (ATP5MC3 and NSF and ATP5PB and ATP5PD and ATP5PF and ATP5ME and ATP5MG and ATP5MF) or (ATP5MC3 and NSF and ATP5PB and ATP5PD and ATP5ME and ATP5MG and ATP5MF and ATP5PF) or (NSF and ATP5MF and ATP5PB and ATP5PD and ATP5ME and ATP5MG and ATP5MC2 and ATP5PF) or (NSF and ATP5PB and ATP5PD and ATP5PF and ATP5ME and ATP5MC3 and ATP5MG and ATP5MF) or (ATP5MG and NSF and ATP5PD and ATP5MF and ATP5PB and ATP5PF and ATP5ME and ATP5MC3) or (ATP5MG and ATP5MC2 and NSF and ATP5PD and ATP5MF and ATP5PF and ATP5ME and ATP5PB) or (ATP5MG and NSF and ATP5PD and ATP5PB and ATP5MF and ATP5PF and ATP5ME and ATP5MC3) or (NSF and ATP5MF and ATP5PB and ATP5PD and ATP5PF and ATP5MC1 and ATP5ME and ATP5MG) or (ATP5MC2 and NSF and ATP5PB and ATP5PD and ATP5PF and ATP5ME and ATP5MG and ATP5MF) or (ATP5MG and NSF and ATP5PD and ATP5MC2 and ATP5PF and ATP5MF and ATP5ME and ATP5PB) or (ATP5MG and NSF and ATP5MC1 and ATP5PD and ATP5PB and ATP5MF and ATP5PF and ATP5ME) or (ATP5MG and ATP5MC2 and NSF and ATP5PD and ATP5PB and ATP5MF and ATP5PF and ATP5ME) or (NSF and ATP5MF and ATP5PB and ATP5PD and ATP5ME and ATP5MG and ATP5MC2 and ATP5PF) or (ATP5MC3 and NSF and ATP5PF and ATP5PD and ATP5ME and ATP5PB and ATP5MG and ATP5MF) or (ATP5MG and NSF and ATP5MC1 and ATP5PB and ATP5PD and ATP5PF and ATP5MF and ATP5ME) or (ATP5MG and NSF and ATP5MC1 and ATP5PD and ATP5MF and ATP5PB and ATP5PF and ATP5ME) or (ATP5MG and NSF and ATP5MC1 and ATP5PB and ATP5MF and ATP5PD and ATP5PF and ATP5ME) or (ATP5MG and NSF and ATP5PD and ATP5PB and ATP5PF and ATP5MF and ATP5MC1 and ATP5ME) or (ATP5MG and NSF and ATP5PD and ATP5MF and ATP5PB and ATP5PF and ATP5ME and ATP5MC3) or (ATP5MC2 and NSF and ATP5MF and ATP5PB and ATP5PD and ATP5PF and ATP5ME and ATP5MG) or (NSF and ATP5PF and ATP5PD and ATP5ME and ATP5PB and ATP5MG and ATP5MC2 and ATP5MF) or (ATP5MG and NSF and ATP5MC1 and ATP5MF and ATP5PD and ATP5PF and ATP5ME and ATP5PB) or (ATP5MG and NSF and ATP5PD and ATP5PB and ATP5MC2 and ATP5MF and ATP5PF and ATP5ME) or (ATP5MC3 and ATP5MG and NSF and ATP5PD and ATP5MF and ATP5PB and ATP5PF and ATP5ME) or (NSF and ATP5PD and ATP5ME and ATP5PB and ATP5MG and ATP5MF and ATP5MC3 and ATP5PF) or (ATP5MG and ATP5MC2 and NSF and ATP5PD and ATP5MF and ATP5PF and ATP5ME and ATP5PB) or (ATP5MC2 and NSF and ATP5PB and ATP5PD and ATP5ME and ATP5MG and ATP5MF and ATP5PF) or (NSF and ATP5MF and ATP5PB and ATP5PD and ATP5PF and ATP5ME and ATP5MG and ATP5MC3) or (ATP5MG and NSF and ATP5PD and ATP5PB and ATP5MF and ATP5MC3 and ATP5PF and ATP5ME) or (ATP5MC2 and NSF and ATP5PB and ATP5PD and ATP5ME and ATP5MG and ATP5MF and ATP5PF) or (NSF and ATP5PF and ATP5PD and ATP5ME and ATP5MC3 and ATP5PB and ATP5MG and ATP5MF) or (ATP5MC2 and NSF and ATP5MF and ATP5PF and ATP5PD and ATP5ME and ATP5PB and ATP5MG) or (NSF and ATP5PB and ATP5PD and ATP5ME and ATP5MG and ATP5MC2 and ATP5PF and ATP5MF) or (ATP5MG and NSF and ATP5MC1 and ATP5PD and ATP5PF and ATP5MF and ATP5ME and ATP5PB) or (ATP5MC2 and NSF and ATP5PD and ATP5ME and ATP5PB and ATP5MG and ATP5MF and ATP5PF) or (NSF and ATP5PB and ATP5PD and ATP5PF and ATP5ME and ATP5MG and ATP5MC3 and ATP5MF) or (NSF and ATP5MF and ATP5PB and ATP5PF and ATP5PD and ATP5ME and ATP5MG and ATP5MC2) or (NSF and ATP5MF and ATP5PD and ATP5PF and ATP5ME and ATP5PB and ATP5MG and ATP5MC2) or (NSF and ATP5PD and ATP5PF and ATP5MC1 and ATP5ME and ATP5PB and ATP5MG and ATP5MF) or (ATP5MC3 and ATP5MG and NSF and ATP5PD and ATP5MF and ATP5PB and ATP5PF and ATP5ME) or (ATP5MG and NSF and ATP5MC1 and ATP5PD and ATP5PF and ATP5MF

Subsystem: Transport